326522.8 (emmamglass/ProbioticsAndWomensHealth): Folate biosynthesis
Organism: Neisseria animaloris
17 reactions and 14 genes.
The model file names no subsystems; reactions are grouped by the subsystem or pathway that their identifiers have in BiGG, VMH, KEGG or MetaCyc, so a group may be only a fragment of its pathway.
The model names genes by KEGG entries, such as ruk:A4V00_00365. These are probably homologs, not this organism's own genes.

1. Gtp 8,9-Hydrolase (rxn00302_c), EC 3.5.4.16
   H2O + GTP -> Formamidopyrimidine nucleoside triphosphate + H+  (cytosol)
   Genes: ruk:A4V00_00365 or nzl:D0T92_07925

2. Formamidopyrimidine Nucleoside Triphosphate Amidohydrolase (rxn03419_c), EC 3.5.4.16
   H2O + Formamidopyrimidine nucleoside triphosphate <-> 2,5-Diaminopyrimidine nucleoside triphosphate + Formate + H+  (cytosol)
   Genes: ruk:A4V00_00365 or nzl:D0T92_07925

3. 2,5-Diaminopyrimidine Nucleoside Triphosphate Mutase (rxn03421_c), EC 3.5.4.16
   2,5-Diaminopyrimidine nucleoside triphosphate <-> 2,5-Diamino-6-(5'-triphosphoryl-3',4'-trihydroxy-2'-oxopentyl)- amino-4-oxopyrimidine  (cytosol)
   Genes: ruk:A4V00_00365 or nzl:D0T92_07925

4. 2-Amino-4-Hydroxy-6-(Erythro-1,2,3-Trihydroxypropyl) Dihydropteridine Triphosphate Hydrolase (rxn03174_c), EC 3.5.4.16
   2,5-Diamino-6-(5'-triphosphoryl-3',4'-trihydroxy-2'-oxopentyl)- amino-4-oxopyrimidine -> H2O + 7,8-Dihydroneopterin 3'-triphosphate  (cytosol)
   Genes: ruk:A4V00_00365 or nzl:D0T92_07925

5. 2-Amino-4-Hydroxy-6-(Erythro-1,2,3-Trihydroxypropyl) Dihydropteridine Triphosphate Lyase (rxn02986_c), EC 4.2.3.12
   7,8-Dihydroneopterin 3'-triphosphate <-> Triphosphate + 6-Pyruvoyltetrahydropterin  (cytosol)
   Genes: nzo:SAMEA4504057_0889

6. 7,8-Dihydroneopterin 3'-Triphosphate Acetaldehyde-Lyase (6-Carboxy-5,6,7,8-Tetrahydropterin And Triphosphate-Forming) (rxn16806_c), EC 4.1.2.50
   H2O + 7,8-Dihydroneopterin 3'-triphosphate <-> 2-amino-4-oxo-3,4,5,6,7,8-hexahydropteridine-6-carboxylate + H+ + Acetaldehyde + Triphosphate  (cytosol)
   Genes: nzo:SAMEA4504057_0889

7. Dihydroneopterin triphosphate pyrophosphatase (rxn03173_c), EC 3.6.1.-, 3.6.1.67
   H2O + 7,8-Dihydroneopterin 3'-triphosphate -> Dihydroneopterin phosphate + PPi + H+  (cytosol)
   Genes: nzo:SAMEA4504057_1119

8. 2-Amino-4-Hydroxy-6-(Erythro-1,2,3-Trihydroxypropyl) Dihydropteridine Triphosphate Phosphohydrolase (Alkaline Optimum) (rxn03167_c), EC 3.1.3.1
   3 H2O + 7,8-Dihydroneopterin 3'-triphosphate -> Dihydroneopterin + 3 Phosphate + 2 H+  (cytosol)
   Genes: mmed:Mame_01653

9. Dihydroneopterin Aldolase (rxn30368_c), EC 4.1.2.25
   Dihydroneopterin <-> Glycolaldehyde + 6-hydroxymethyl dihydropterin  (cytosol)
   Genes: nzo:SAMEA4504057_1865

10. 2-Amino-4-hydroxy-6-hydroxymethyl-7,8-dihydropteridine:4- (rxn30369_c), EC 2.5.1.15
   6-hydroxymethyl dihydropterin + ABEE <-> H2O + Dihydropteroate  (cytosol)
   Genes: naq:D0T90_08120

11. 7,8-dihydrofolate synthetase (rxn19488_c), EC 6.3.2.12, 6.3.2.17
   ATP + L-Glutamate + Dihydropteroate -> ADP + Phosphate + H+ + Dihydrofolate  (cytosol)
   Genes: nzo:SAMEA4504057_1628 or koa:H3L93_08340

12. 2-amino-4-hydroxy-6-hydroxymethyldihydropteridine diphosphokinase (rxn30396_c), EC 2.7.6.3
   ATP + 6-hydroxymethyl dihydropterin <-> AMP + 2 H+ + 2-Amino-4-hydroxy-6-hydroxymethyl-7-8-dihydropteridinediphosphate  (cytosol)
   Genes: nzo:SAMEA4504057_1262

13. (2-amino-4-hydroxy-7,8-dihydropteridin-6-yl)methyl-diphosphate:4-aminobenzoate 2-amino-4-hydroxydihydropteridine-6-methenyltransferase (rxn30380_c), EC 2.5.1.15
   ABEE + 2-Amino-4-hydroxy-6-hydroxymethyl-7-8-dihydropteridinediphosphate -> PPi + Dihydropteroate  (cytosol)
   Genes: naq:D0T90_08120

14. Aminodeoxychorismate Synthase (rxn20499_c), EC 2.6.1.85
   L-Glutamine + Chorismate <-> ADC + L-Glutamate  (cytosol)
   Genes: nzo:SAMEA4504057_0594 or rha:RHA1_ro06665

15. Aminodeoxychorismate Lyase (rxn19071_c), EC 4.1.3.38
   ADC -> Pyruvate + H+ + ABEE  (cytosol)
   Genes: nzo:SAMEA4504057_0594

16. Molybdenum Cofactor Biosynthesis Protein 1 (rxn24829_c), EC 4.1.99.18
   H2O + GTP -> 8-amino-2,12,12-trihydroxy-4,4a,5a,6,9,10,11,11a,12,12a-decahydro-[1,3,2]dioxaphosphinino[4',5':5,6]pyrano[3,2-g]pteridine 2-oxide + PPi + H+  (cytosol)
   Genes: nzl:D0T92_03550

17. 7-carboxy-7-carbaguanine:ammonia ligase (ADP-forming) (rxn16824_c), EC 6.3.4.20
   2-amino-4-oxo-4,7-dihydro-3H-pyrrolo[2,3-d]pyrimidine-5-carboxylate + ATP + NH3 -> 7-Cyano-7-deazaguanine + H2O + ADP + Phosphate + H+  (cytosol)
   Genes: nzo:SAMEA4504057_0890

Genes: naq:D0T90_08120, nzo:SAMEA4504057_0889, nzo:SAMEA4504057_1628, koa:H3L93_08340, nzo:SAMEA4504057_1262, nzo:SAMEA4504057_1119, mmed:Mame_01653, ruk:A4V00_00365, nzl:D0T92_07925, nzo:SAMEA4504057_0594, rha:RHA1_ro06665, nzo:SAMEA4504057_1865, nzl:D0T92_03550, nzo:SAMEA4504057_0890